Achromobacter xylosoxidans GCA_013282235.1 (cristalzucsd/Achromobacter_xylosoxidans): Membrane Lipid Metabolism
Organism: Achromobacter xylosoxidans
43 reactions and 44 genes.
The model file names no subsystems; reactions are grouped by the subsystem or pathway that their identifiers have in BiGG, VMH, KEGG or MetaCyc, so a group may be only a fragment of its pathway.

1. Acyl-CoA dehydrogenase (octadecanoyl-CoA)
   Stearoyl-CoA (n-C18:0CoA) + Flavin adenine dinucleotide oxidized <-> Flavin adenine dinucleotide reduced + Trans-Octadec-2-enoyl-CoA  (cytoplasm)
   Genes: G_QKI68998__46__1
   Rhea 40846, 47240; MetaNetX MNXR95317

2. 3-hydroxyacyl-CoA dehydratase (3-hydroxyoctadecanoyl-CoA), EC 4.2.1.134, 4.2.1.17
   (S)-3-Hydroxyoctadecanoyl-CoA <-> Trans-Octadec-2-enoyl-CoA + H2O  (cytoplasm)
   Genes: G_QKI70973__46__1 or G_QKI70974__46__1 or G_QKI71127__46__1 or G_QKI71429__46__1 or G_QKI71445__46__1 or G_QKI72567__46__1 or G_QKI73087__46__1 or G_QKI68210__46__1 or G_QKI68343__46__1 or G_QKI68485__46__1 or G_QKI69000__46__1 or G_QKI69016__46__1 or G_QKI69424__46__1
   MetaNetX MNXR97893

3. 3-cis-2-trans-enoyl-CoA isomerase, EC 5.3.3.8
   Octadecenoyl-CoA (n-C18:1CoA) <-> Trans-Octadec-2-enoyl-CoA  (cytoplasm)
   Genes: G_QKI69000__46__1
   MetaNetX MNXR96942

4. Acyl-CoA dehydrogenase (dodecanoyl-CoA), EC 1.3.99.3, 1.3.99.-, 1.3.3.6, 1.3.8.8, 1.3.8.7
   Dodecanoyl-CoA (n-C12:0CoA) + Flavin adenine dinucleotide oxidized <-> Flavin adenine dinucleotide reduced + Trans-Dodec-2-enoyl-CoA  (cytoplasm)
   Genes: G_QKI71443__46__1 or G_QKI68212__46__1 or G_QKI69290__46__1
   Rhea 47298, 47296; KEGG R03857; MetaNetX MNXR95299

5. 3-hydroxyacyl-CoA dehydratase (3-hydroxydodecanoyl-CoA), EC 4.2.1.17, 4.2.1.74
   (S)-3-Hydroxydodecanoyl-CoA <-> H2O + Trans-Dodec-2-enoyl-CoA  (cytoplasm)
   Genes: G_QKI70973__46__1 or G_QKI70974__46__1 or G_QKI71127__46__1 or G_QKI71429__46__1 or G_QKI71445__46__1 or G_QKI72567__46__1 or G_QKI73087__46__1 or G_QKI68210__46__1 or G_QKI68343__46__1 or G_QKI68485__46__1 or G_QKI69000__46__1 or G_QKI69016__46__1 or G_QKI69424__46__1
   Rhea 31078, 31075; KEGG R04170; MetaNetX MNXR97890

6. Acyl-CoA dehydrogenase (octanoyl-CoA), EC 1.3.99.3, 1.3.99.-, 1.3.3.6, 1.3.8.8, 1.3.8.7
   Octanoyl-CoA (n-C8:0CoA) + Flavin adenine dinucleotide oxidized <-> Flavin adenine dinucleotide reduced + Trans-Oct-2-enoyl-CoA  (cytoplasm)
   Genes: G_QKI71443__46__1 or G_QKI68212__46__1 or G_QKI69290__46__1
   Rhea 48182, 30945; KEGG R03777; MetaNetX MNXR95304

7. 3-hydroxyacyl-CoA dehydratase (3-hydroxyoctanoyl-CoA), EC 4.2.1.17, 4.2.1.74
   (S)-3-Hydroxyoctanoyl-CoA <-> H2O + Trans-Oct-2-enoyl-CoA  (cytoplasm)
   Genes: G_QKI70973__46__1 or G_QKI70974__46__1 or G_QKI70974__46__1 or G_QKI71127__46__1 or G_QKI71127__46__1 or G_QKI71127__46__1 or G_QKI72567__46__1 or G_QKI72567__46__1 or G_QKI68210__46__1 or G_QKI68343__46__1 or G_QKI68343__46__1 or G_QKI69000__46__1 or G_QKI69002__46__1 or G_QKI69016__46__1 or G_QKI69424__46__1
   Rhea 31202, 31200; KEGG R04746; MetaNetX MNXR97888

8. Acyl-CoA dehydrogenase (hexanoyl-CoA), EC 1.3.99.3
   Hexanoyl-CoA (n-C6:0CoA) + Flavin adenine dinucleotide oxidized <-> Flavin adenine dinucleotide reduced + Trans-Hex-2-enoyl-CoA  (cytoplasm)
   Genes: G_QKI68998__46__1
   MetaNetX MNXR95303

9. 3-hydroxyacyl-CoA dehydratase (3-hydroxyhexanoyl-CoA), EC 4.2.1.17, 4.2.1.74
   (S)-3-Hydroxyhexanoyl-CoA <-> Trans-Hex-2-enoyl-CoA + H2O  (cytoplasm)
   Genes: G_QKI70973__46__1 or G_QKI70974__46__1 or G_QKI70974__46__1 or G_QKI71127__46__1 or G_QKI71127__46__1 or G_QKI71127__46__1 or G_QKI72567__46__1 or G_QKI72567__46__1 or G_QKI68210__46__1 or G_QKI68343__46__1 or G_QKI68343__46__1 or G_QKI69000__46__1 or G_QKI69002__46__1 or G_QKI69016__46__1 or G_QKI69424__46__1
   Rhea 30548, 30547; KEGG R04749; MetaNetX MNXR97886

10. Acyl-CoA dehydrogenase (decanoyl-CoA), EC 1.3.99.3
   Decanoyl-CoA (n-C10:0CoA) + Flavin adenine dinucleotide oxidized <-> Flavin adenine dinucleotide reduced + Trans-Dec-2-enoyl-CoA  (cytoplasm)
   Genes: G_QKI68998__46__1
   MetaNetX MNXR95298

11. 3-hydroxyacyl-CoA dehydratase (3-hydroxydecanoyl-CoA), EC 4.2.1.17, 4.2.1.74
   (S)-3-Hydroxydecanoyl-CoA <-> Trans-Dec-2-enoyl-CoA + H2O  (cytoplasm)
   Rhea 31193, 31191; KEGG R04744; MetaNetX MNXR97889

12. Acyl-CoA dehydrogenase (tetradecanoyl-CoA), EC 1.3.99.3, 1.3.8.9, 1.3.99.-, 1.3.3.6, 1.3.8.8, 1.3.8.7
   Tetradecanoyl-CoA (n-C14:0CoA) + Flavin adenine dinucleotide oxidized <-> Flavin adenine dinucleotide reduced + Trans-Tetradec-2-enoyl-CoA  (cytoplasm)
   Genes: G_QKI71443__46__1 or G_QKI68212__46__1 or G_QKI69290__46__1
   Rhea 28361, 28358; KEGG R03990; MetaNetX MNXR95300

13. 3-hydroxyacyl-CoA dehydratase (3-hydroxytetradecanoyl-CoA), EC 4.2.1.17, 4.2.1.74
   (S)-3-Hydroxytetradecanoyl-CoA <-> H2O + Trans-Tetradec-2-enoyl-CoA  (cytoplasm)
   Rhea 31173, 31171; KEGG R04740; MetaNetX MNXR97891

14. 3-cis-2-trans-enoyl-CoA isomerase, EC 5.3.3.8
   Tetradecenoyl-CoA (n-C14:1CoA) <-> Trans-Tetradec-2-enoyl-CoA  (cytoplasm)
   Genes: G_QKI69000__46__1
   MetaNetX MNXR96940

15. 3-hydroxyacyl-CoA dehydrogenase (3-oxooctadecanoyl-CoA), peroxisomal, EC 1.1.1.35
   H+ + 3-Oxooctadecanoyl-CoA + Nicotinamide adenine dinucleotide - reduced <-> (S)-3-Hydroxyoctadecanoyl-CoA + Nicotinamide adenine dinucleotide  (cytoplasm)
   Genes: G_QKI70979__46__1 or G_QKI72557__46__1 or G_QKI69002__46__1 or G_QKI69327__46__1
   MetaNetX MNXR100549

16. Acetyl-CoA acyltransferase (hexadecanoyl-CoA), (r)
   3-Oxooctadecanoyl-CoA + Coenzyme A <-> Acetyl-CoA + Palmitoyl-CoA (n-C16:0CoA)  (cytoplasm)
   Genes: G_QKI68999__46__1 or G_QKI68589__46__1
   Rhea 35282, 35280; MetaNetX MNXR95204

17. Acetyl-CoA carboxylase, EC 6.4.1.2
   Acetyl-CoA + ATP + Bicarbonate -> H+ + ADP + Phosphate + Malonyl CoA  (cytoplasm)
   Genes: (G_QKI71811__46__1 and G_QKI69083__46__1) or G_QKI71173__46__1 or G_QKI70787__46__1
   Rhea 11308, 11311; KEGG R00742; MetaNetX MNXR95219

18. Malonyl-CoA-ACP transacylase, EC 2.3.1.85, 2.3.1.86, 2.3.1.0, 2.3.1.39, 2.3.1.-
   Malonyl CoA + Acyl carrier protein <-> Malonyl-[acyl-carrier protein] + Coenzyme A  (cytoplasm)
   Genes: G_QKI71823__46__1
   KEGG R01626; MetaNetX MNXR101421

19. Beta-ketoacyl-ACP synthase, EC 2.3.1.180, 2.3.1.85, 2.3.1.86, 2.3.1.179, 2.3.1.-, 2.3.1.41
   H+ + Acetyl-ACP + Malonyl-[acyl-carrier protein] -> Acetoacetyl-ACP + CO2 + Acyl carrier protein  (cytoplasm)
   Genes: G_QKI71825__46__1
   KEGG R04355; MetaNetX MNXR100912

20. Acetyl-CoA ACP transacylase, EC 2.3.1.180, 2.3.1.85, 2.3.1.86, 2.3.1.179, 2.3.1.-, 2.3.1.38, 2.3.1.41
   Acetyl-CoA + Acyl carrier protein <-> Acetyl-ACP + Coenzyme A  (cytoplasm)
   Genes: G_QKI71825__46__1 or G_QKI73419__46__1 or G_QKI71822__46__1 or G_QKI72446__46__1
   KEGG R01624; MetaNetX MNXR95376

21. Malonyl-ACP decarboxylase, EC 4.1.1.87
   H+ + Malonyl-[acyl-carrier protein] -> Acetyl-ACP + CO2  (cytoplasm)
   Genes: G_QKI71825__46__1
   KEGG R09482; MetaNetX MNXR101327

22. Beta-ketoacyl-ACP synthase (2), EC 2.3.1.180
   H+ + Acetyl-CoA + Malonyl-[acyl-carrier protein] -> Acetoacetyl-ACP + Coenzyme A + CO2  (cytoplasm)
   Genes: G_QKI71822__46__1
   KEGG R10707; MetaNetX MNXR100913

23. Acetyl-CoA C-acyltransferase (tetradecanoyl-CoA) (r), EC 2.3.1.9, 2.3.1.16, 2.3.1.155
   Acetyl-CoA + Tetradecanoyl-CoA (n-C14:0CoA) <-> 3-Oxohexadecanoyl-CoA + Coenzyme A  (cytoplasm)
   Genes: G_QKI70690__46__1 or G_QKI72595__46__1 or G_QKI68211__46__1 or G_QKI68478__46__1 or G_QKI68740__46__1 or G_QKI68747__46__1 or G_QKI68999__46__1 or G_QKI69003__46__1 or G_QKI69289__46__1 or G_QKI68589__46__1
   Rhea 18163, 18164; KEGG R03991; MetaNetX MNXR95203

24. 3-hydroxyacyl-CoA dehydrogenase (3-oxohexadecanoyl-CoA), EC 1.1.1.35, 1.1.1.211
   3-Oxohexadecanoyl-CoA + H+ + Nicotinamide adenine dinucleotide - reduced <-> Nicotinamide adenine dinucleotide + (S)-3-Hydroxyhexadecanoyl-CoA  (cytoplasm)
   Genes: G_QKI70979__46__1 or G_QKI72557__46__1 or G_QKI68210__46__1 or G_QKI68210__46__1 or G_QKI69002__46__1 or G_QKI69327__46__1
   Rhea 31161, 31160; KEGG R04737; MetaNetX MNXR100548

25. 3-hydroxyacyl-CoA dehydratase (3-hydroxyhexadecanoyl-CoA), EC 4.2.1.17, 4.2.1.74
   (S)-3-Hydroxyhexadecanoyl-CoA <-> H2O + Trans-Hexadec-2-enoyl-CoA  (cytoplasm)
   Genes: G_QKI69000__46__1
   Rhea 31163, 31166; KEGG R04738; MetaNetX MNXR97892

26. Acyl-CoA dehydrogenase (hexadecanoyl-CoA), EC 1.3.99.3, 1.3.8.9, 1.3.99.-, 1.3.3.6, 1.3.8.8, 1.3.8.7
   Palmitoyl-CoA (n-C16:0CoA) + Flavin adenine dinucleotide oxidized <-> Flavin adenine dinucleotide reduced + Trans-Hexadec-2-enoyl-CoA  (cytoplasm)
   Genes: G_QKI71443__46__1 or G_QKI68212__46__1 or G_QKI69290__46__1
   Rhea 43449, 30748; KEGG R01279; MetaNetX MNXR95301

27. 3-cis-2-trans-enoyl-CoA isomerase, EC 5.3.3.8
   Hexadecenoyl-CoA (n-C16:1CoA) <-> Trans-Hexadec-2-enoyl-CoA  (cytoplasm)
   Genes: G_QKI69000__46__1
   MetaNetX MNXR96941

28. Acetyl-CoA C-acyltransferase (butanoyl-CoA) (r), EC 2.3.1.9, 2.3.1.16
   Acetyl-CoA + Butanoyl-CoA <-> 3-Oxohexanoyl-CoA + Coenzyme A  (cytoplasm)
   Genes: G_QKI70690__46__1 or G_QKI72595__46__1 or G_QKI68211__46__1 or G_QKI68478__46__1 or G_QKI68740__46__1 or G_QKI68747__46__1 or G_QKI68999__46__1 or G_QKI69003__46__1 or G_QKI69289__46__1 or G_QKI68589__46__1
   Rhea 31114, 31113; KEGG R01177; MetaNetX MNXR95196

29. 3-hydroxyacyl-CoA dehydrogenase (3-oxohexanoyl-CoA), EC 1.1.1.35, 1.1.1.211
   H+ + 3-Oxohexanoyl-CoA + Nicotinamide adenine dinucleotide - reduced <-> Nicotinamide adenine dinucleotide + (S)-3-Hydroxyhexanoyl-CoA  (cytoplasm)
   Genes: G_QKI70979__46__1 or G_QKI72557__46__1 or G_QKI69002__46__1 or G_QKI69327__46__1
   Rhea 31145, 31144; KEGG R04748; MetaNetX MNXR100543

30. Acetyl-CoA C-acyltransferase (hexanoyl-CoA) (r), EC 2.3.1.9
   Acetyl-CoA + Hexanoyl-CoA (n-C6:0CoA) <-> 3-Oxooctanoyl-CoA + Coenzyme A  (cytoplasm)
   Genes: G_QKI68589__46__1
   MetaNetX MNXR95197

31. 3-hydroxyacyl-CoA dehydrogenase (3-oxooctanoyl-CoA), EC 1.1.1.35, 1.1.1.211
   H+ + 3-Oxooctanoyl-CoA + Nicotinamide adenine dinucleotide - reduced <-> Nicotinamide adenine dinucleotide + (S)-3-Hydroxyoctanoyl-CoA  (cytoplasm)
   Genes: G_QKI70979__46__1 or G_QKI72557__46__1 or G_QKI68210__46__1 or G_QKI69000__46__1 or G_QKI69002__46__1 or G_QKI69327__46__1
   Rhea 31196, 31198; KEGG R04745; MetaNetX MNXR100544

32. Acetyl-CoA C-acyltransferase (octanoyl-CoA) (r), EC 2.3.1.9, 2.3.1.16
   Acetyl-CoA + Octanoyl-CoA (n-C8:0CoA) <-> 3-Oxodecanoyl-CoA + Coenzyme A  (cytoplasm)
   Genes: G_QKI70690__46__1 or G_QKI72595__46__1 or G_QKI68211__46__1 or G_QKI68478__46__1 or G_QKI68740__46__1 or G_QKI68747__46__1 or G_QKI68999__46__1 or G_QKI69003__46__1 or G_QKI69289__46__1 or G_QKI68589__46__1
   Rhea 31087, 31089; KEGG R03778; MetaNetX MNXR95198

33. 3-hydroxyacyl-CoA dehydrogenase (3-oxodecanoyl-CoA), EC 1.1.1.35, 1.1.1.211
   H+ + 3-Oxodecanoyl-CoA + Nicotinamide adenine dinucleotide - reduced <-> Nicotinamide adenine dinucleotide + (S)-3-Hydroxydecanoyl-CoA  (cytoplasm)
   Genes: G_QKI70979__46__1 or G_QKI72557__46__1 or G_QKI68210__46__1 or G_QKI68210__46__1 or G_QKI69002__46__1 or G_QKI69327__46__1
   Rhea 31190, 31187; KEGG R04743; MetaNetX MNXR100545

34. Acetyl-CoA C-acyltransferase (decanoyl-CoA) (r), EC 2.3.1.9
   Acetyl-CoA + Decanoyl-CoA (n-C10:0CoA) <-> 3-Oxododecanoyl-CoA + Coenzyme A  (cytoplasm)
   Genes: G_QKI68589__46__1
   MetaNetX MNXR95199

35. 3-hydroxyacyl-CoA dehydrogenase (3-oxododecanoyl-CoA), EC 1.1.1.35, 1.1.1.211
   H+ + 3-Oxododecanoyl-CoA + Nicotinamide adenine dinucleotide - reduced <-> Nicotinamide adenine dinucleotide + (S)-3-Hydroxydodecanoyl-CoA  (cytoplasm)
   Genes: G_QKI70979__46__1 or G_QKI72557__46__1 or G_QKI68210__46__1 or G_QKI68210__46__1 or G_QKI69002__46__1 or G_QKI69327__46__1
   Rhea 31182, 31181; KEGG R04741; MetaNetX MNXR100546

36. Acetyl-CoA C-acyltransferase (dodecanoyl-CoA) (r), EC 2.3.1.9, 2.3.1.16
   Acetyl-CoA + Dodecanoyl-CoA (n-C12:0CoA) <-> 3-Oxotetradecanoyl-CoA + Coenzyme A  (cytoplasm)
   Genes: G_QKI70690__46__1 or G_QKI72595__46__1 or G_QKI68211__46__1 or G_QKI68478__46__1 or G_QKI68740__46__1 or G_QKI68747__46__1 or G_QKI68999__46__1 or G_QKI69003__46__1 or G_QKI69289__46__1 or G_QKI68589__46__1
   Rhea 31093, 31094; KEGG R03858; MetaNetX MNXR95201

37. 3-hydroxyacyl-CoA dehydrogenase (3-oxotetradecanoyl-CoA), EC 1.1.1.35, 1.1.1.211
   H+ + 3-Oxotetradecanoyl-CoA + Nicotinamide adenine dinucleotide - reduced <-> Nicotinamide adenine dinucleotide + (S)-3-Hydroxytetradecanoyl-CoA  (cytoplasm)
   Genes: G_QKI70979__46__1 or G_QKI72557__46__1 or G_QKI68210__46__1 or G_QKI68210__46__1 or G_QKI69002__46__1 or G_QKI69327__46__1
   Rhea 31169, 31167; KEGG R04739; MetaNetX MNXR100547

38. Acetyl-CoA C-acetyltransferase, EC 2.3.1.9
   2 Acetyl-CoA <-> Acetoacetyl-CoA + Coenzyme A  (cytoplasm)
   Genes: G_QKI68589__46__1
   Rhea 21038, 21037; KEGG R00238; MetaNetX MNXR95194

39. 3-hydroxyacyl-CoA dehydrogenase (acetoacetyl-CoA), EC 1.1.1.35
   H+ + Acetoacetyl-CoA + Nicotinamide adenine dinucleotide - reduced <-> (S)-3-Hydroxybutanoyl-CoA + Nicotinamide adenine dinucleotide  (cytoplasm)
   Genes: G_QKI70979__46__1 or G_QKI72557__46__1 or G_QKI69002__46__1 or G_QKI69327__46__1 or G_QKI68210__46__1 or G_QKI68601__46__1 or G_QKI69000__46__1
   Rhea 30801, 30802; KEGG R01975; MetaNetX MNXR100541

40. 3-hydroxyacyl-CoA dehydratase (3-hydroxybutanoyl-CoA), EC 4.2.1.150, 4.2.1.17, 4.2.1.55
   (S)-3-Hydroxybutanoyl-CoA <-> H2O + Crotonoyl-CoA  (cytoplasm)
   Genes: G_QKI70973__46__1 or G_QKI70974__46__1 or G_QKI70974__46__1 or G_QKI71127__46__1 or G_QKI71127__46__1 or G_QKI71127__46__1 or G_QKI72567__46__1 or G_QKI72567__46__1 or G_QKI68210__46__1 or G_QKI68343__46__1 or G_QKI68343__46__1 or G_QKI69000__46__1 or G_QKI69002__46__1 or G_QKI69016__46__1 or G_QKI69424__46__1
   Rhea 26559, 26558; KEGG R03026; MetaNetX MNXR97883

41. Acyl-CoA dehydrogenase (butanoyl-CoA)
   Flavin adenine dinucleotide reduced + Crotonoyl-CoA -> Butanoyl-CoA + Flavin adenine dinucleotide oxidized  (cytoplasm)
   Genes: G_QKI72880__46__1

42. Acyl-CoA dehydrogenase (butanoyl-CoA), EC 1.3.99.3, 1.3.8.1, 1.3.99.-, 1.3.3.6, 1.3.8.7
   Butanoyl-CoA + Flavin adenine dinucleotide oxidized -> Flavin adenine dinucleotide reduced + Crotonoyl-CoA  (cytoplasm)
   Genes: G_QKI72880__46__1 or G_QKI69291__46__1
   Rhea 24006, 30733; KEGG R01175; MetaNetX MNXR95302

43. Acetyl-CoA:oxalate CoA-transferase
   Acetyl-CoA + Oxalate <-> Acetate + Oxalyl-CoA  (cytoplasm)
   Genes: G_QKI70978__46__1